Metabolite Repair in an organism or community that the file does not name
Subsystem of SRR9206446.asm1 (Gibbons-Lab/2021_microbiome_course_data), a genome-scale metabolic model of an organism or community that the file does not name. It holds 8 reactions and 2 genes.
The model file names no subsystems; reactions are grouped by the subsystem or pathway that their identifiers have in BiGG, VMH, KEGG or MetaCyc, so a group may be only a fragment of its pathway.

reaction | equation | compartment | EC | gene rule | PMID
NADHHR: NADH hydratase | H2O + NADH => (R)-NADHX | cytosol | - | k141_110_74 (can also be spontaneous) | -
NADHXE: NADHX epimerase | Adenosine 5'-(3-{5-[(2S)-5-carbamoyl-2-hydroxy-3,4-dihydropyridin-1-yl]-5-deoxy-?-D-ribofuranosyl} dihydrogen diphosphate) <=> (R)-NADHX | cytosol | - | k141_123_99 | -
NADHHS: NADH hydratase | H2O + NADH => Adenosine 5'-(3-{5-[(2S)-5-carbamoyl-2-hydroxy-3,4-dihydropyridin-1-yl]-5-deoxy-?-D-ribofuranosyl} dihydrogen diphosphate) | cytosol | - | k141_110_74 (can also be spontaneous) | -
NADHXD: NADHX dehydratase | ADP + Adenosine 5'-(3-{5-[(2S)-5-carbamoyl-2-hydroxy-3,4-dihydropyridin-1-yl]-5-deoxy-?-D-ribofuranosyl} dihydrogen diphosphate) => AMP + H+ + NADH + Phosphate | cytosol | - | k141_123_99 | -
NADPHHR: NADPH hydratase | H2O + NADPH => (R)-NADPHX | cytosol | - | k141_110_74 (can also be spontaneous) | -
NADPHXE: NADPHX epimerase | (R)-NADPHX <=> (S)-NADPHX | cytosol | - | k141_123_99 | -
NADPHXD: NADPHX dehydratase | ADP + (S)-NADPHX => AMP + H+ + NADPH + Phosphate | cytosol | - | k141_123_99 | -
NADPHHS: NADPH hydratase | H2O + NADPH => (S)-NADPHX | cytosol | - | k141_110_74 (can also be spontaneous) | -